One subsystem of F_prausnitzii_A2165 (cumbof/muODE), a genome-scale metabolic model of an organism or community that the file does not name: 11 reactions and 3 genes.

1. L-Aspartate:2-oxoglutarate aminotransferase, EC 2.6.1.1, 2.6.1.57, 2.6.1.27
   2-Oxoglutarate + L-Aspartate <-> L-Glutamate + Oxaloacetate  (cytosol)
   Genes: CP022479_1_1022 or CP022479_1_1476 or CP022479_1_209
   KEGG R00355; MetaNetX MNXR96079

2. L-Tryptophan:2-oxoglutarate aminotransferase, EC 2.6.1.1, 2.6.1.57, 2.6.1.27
   2-Oxoglutarate + L-Tryptophan <-> L-Glutamate + Indolepyruvate  (cytosol)
   Genes: CP022479_1_1022 or CP022479_1_1476 or CP022479_1_209
   KEGG R00684; MetaNetX MNXR104947

3. L-Phenylalanine:2-oxoglutarate aminotransferase, EC 2.6.1.1, 2.6.1.57, 2.6.1.27
   2-Oxoglutarate + L-Phenylalanine <-> L-Glutamate + Phenylpyruvate  (cytosol)
   Genes: CP022479_1_1022 or CP022479_1_1476 or CP022479_1_209
   MetaNetX MNXR102631

4. L-Tyrosine:2-oxoglutarate aminotransferase, EC 2.6.1.1, 2.6.1.57, 2.6.1.27
   2-Oxoglutarate + L-Tyrosine <-> L-Glutamate + p-hydroxyphenylpyruvate  (cytosol)
   Genes: CP022479_1_1022 or CP022479_1_1476 or CP022479_1_209
   KEGG R00734; MetaNetX MNXR105000

5. L-Cysteine:2-oxoglutarate aminotransferase, EC 2.6.1.1, 2.6.1.57, 2.6.1.27
   2-Oxoglutarate + L-Cysteine <-> L-Glutamate + Mercaptopyruvate  (cytosol)
   Genes: CP022479_1_1022 or CP022479_1_1476 or CP022479_1_209
   KEGG R00895, R00896; MetaNetX MNXR96990

6. L-Cysteate:2-oxoglutarate aminotransferase, EC 2.6.1.1, 2.6.1.57, 2.6.1.27
   2-Oxoglutarate + L-Cysteate <-> L-Glutamate + 3-Sulfopyruvate  (cytosol)
   Genes: CP022479_1_1022 or CP022479_1_1476 or CP022479_1_209
   KEGG R02433; MetaNetX MNXR95161

7. 3-Sulfino-L-alanine:2-oxoglutarate aminotransferase, EC 2.6.1.1, 2.6.1.57, 2.6.1.27
   2-Oxoglutarate + 3-Sulfinoalanine <-> L-Glutamate + 3-Sulfinopyruvate  (cytosol)
   Genes: CP022479_1_1022 or CP022479_1_1476 or CP022479_1_209
   KEGG R02619; MetaNetX MNXR107620

8. 5-Hydroxy-L-tryptophan:2-oxoglutarate aminotransferase, EC 2.6.1.1, 2.6.1.57, 2.6.1.27
   2-Oxoglutarate + 5-Hydroxy-L-tryptophan <-> L-Glutamate + 5-Hydroxyindolepyruvate  (cytosol)
   Genes: CP022479_1_1022 or CP022479_1_1476 or CP022479_1_209
   MetaNetX MNXR107675

9. 2-keto-4-methylthiobutyrate transamination, EC 2.6.1.1, 2.6.1.57, 2.6.1.27
   L-Glutamate + 4-methylthio 2-oxobutyrate <-> 2-Oxoglutarate + L-Methionine  (cytosol)
   Genes: CP022479_1_1022 or CP022479_1_1476 or CP022479_1_209
   KEGG R07396; MetaNetX MNXR95923

10. L-erythro-4-Hydroxyglutamate:2-oxoglutarate aminotransferase, EC 2.6.1.1, 2.6.1.57, 2.6.1.27
   2-Oxoglutarate + (2S,4R)-2-amino-4-hydroxypentanedioate <-> L-Glutamate + (2R)-2-hydroxy-4-oxopentanedioate  (cytosol)
   Genes: CP022479_1_1022 or CP022479_1_1476 or CP022479_1_209

11. L-arogenate:2-oxoglutarate aminotransferase, EC 2.6.1.1, 2.6.1.57, 2.6.1.27
   Oxaloacetate + Pretyrosine <-> L-Aspartate + Prephenate  (cytosol)
   Genes: CP022479_1_1022 or CP022479_1_1476 or CP022479_1_209
   KEGG R01731; MetaNetX MNXR107146

Genes: CP022479_1_1022, CP022479_1_1476, CP022479_1_209

Subsystem: L-phenylalanine biosynthesis I